alpha-Linolenic acid metabolism in Serratia odorifera
Subsystem of 618.3 (emmamglass/ProbioticsAndWomensHealth), a genome-scale metabolic model of Serratia odorifera. It holds 3 reactions and 2 genes.
The model file names no subsystems; reactions are grouped by the subsystem or pathway that their identifiers have in BiGG, VMH, KEGG or MetaCyc, so a group may be only a fragment of its pathway.
Gene identifiers with a prefix, such as sof:NCTC11214_03296, appear to be sequence matches in KEGG and can belong to other species.

- (+)-7-Isojasmonic acid CoA + Acetyl-CoA <-> 3-Oxo-OPC4-CoA + CoA in the cytosol. rxn07689 (EC 2.3.1.16), encoded by sof:NCTC11214_03296 or sof:NCTC11214_02056.
- OPC6-CoA + Acetyl-CoA <-> 3-Oxo-OPC8-CoA + CoA in the cytosol. rxn07681 (EC 2.3.1.16), encoded by sof:NCTC11214_03296 or sof:NCTC11214_02056.
- OPC4-CoA + Acetyl-CoA <-> 3-Oxo-OPC6-CoA + CoA in the cytosol. rxn07685 (EC 2.3.1.16), encoded by sof:NCTC11214_03296 or sof:NCTC11214_02056.

Genes: sof:NCTC11214_03296, sof:NCTC11214_02056